A KEGG organism pathway
Organism: Xanthomonas translucens pv. undulosa (Prokaryotes > Bacteria > other Gammaproteobacteria > Xanthomonas)
Genes are placed on KEGG's reference pathway by orthology. The organism may not use every step.

Reaction sequence 1:
(1) Pyruvate => (S)-2-Acetolactate. (S)-2-Acetolactate + CO2 <=> 2 Pyruvate (R00226, EC 2.2.1.6). Catalysed by acetolactate synthase I/II/III large subunit: FD63_15325; acetolactate synthase II small subunit: FD63_15330.
(2) (S)-2-Acetolactate <=> 3-Hydroxy-3-methyl-2-oxobutanoic acid (R05071, EC 1.1.1.86). Catalysed by ketol-acid reductoisomerase: FD63_15320.
(3) 3-Hydroxy-3-methyl-2-oxobutanoic acid => (R)-2,3-Dihydroxy-3-methylbutanoate. (R)-2,3-Dihydroxy-3-methylbutanoate + NADP+ <=> 3-Hydroxy-3-methyl-2-oxobutanoic acid + NADPH + H+ (R04440, EC 1.1.1.86). Catalysed by ketol-acid reductoisomerase: FD63_15320.
  Alternative to steps 2-3: (S)-2-Acetolactate => (R)-2,3-Dihydroxy-3-methylbutanoate. (R)-2,3-Dihydroxy-3-methylbutanoate + NADP+ <=> (S)-2-Acetolactate + NADPH + H+ (R04439, EC 1.1.1.86). Catalysed by ketol-acid reductoisomerase: FD63_15320.
(4) (R)-2,3-Dihydroxy-3-methylbutanoate => 3-Methyl-2-oxobutanoic acid. (R)-2,3-Dihydroxy-3-methylbutanoate <=> 3-Methyl-2-oxobutanoic acid + H2O (R04441, EC 4.2.1.9). Catalysed by dihydroxy-acid dehydratase: FD63_01585.
(5) 3-Methyl-2-oxobutanoic acid <=> L-Valine. L-Valine + 2-Oxoglutarate <=> 3-Methyl-2-oxobutanoic acid + L-Glutamate (R01214, EC 2.6.1.42). Catalysed by branched-chain amino acid aminotransferase: FD63_14150.
(6) New starting compound: 2-Oxobutanoate => (S)-2-Aceto-2-hydroxybutanoate. Pyruvate + 2-Oxobutanoate <=> (S)-2-Aceto-2-hydroxybutanoate + CO2 (R08648, EC 2.2.1.6). Catalysed by acetolactate synthase I/II/III large subunit: FD63_15325; acetolactate synthase II small subunit: FD63_15330.
(7) (S)-2-Aceto-2-hydroxybutanoate <=> (R)-3-Hydroxy-3-methyl-2-oxopentanoate (R05069, EC 1.1.1.86). Catalysed by ketol-acid reductoisomerase: FD63_15320.
(8) (R)-3-Hydroxy-3-methyl-2-oxopentanoate => (R)-2,3-Dihydroxy-3-methylpentanoate. (R)-2,3-Dihydroxy-3-methylpentanoate + NADP+ <=> (R)-3-Hydroxy-3-methyl-2-oxopentanoate + NADPH + H+ (R05068, EC 1.1.1.86). Catalysed by ketol-acid reductoisomerase: FD63_15320.
(9) (R)-2,3-Dihydroxy-3-methylpentanoate => (S)-3-Methyl-2-oxopentanoic acid. (R)-2,3-Dihydroxy-3-methylpentanoate <=> (S)-3-Methyl-2-oxopentanoic acid + H2O (R05070, EC 4.2.1.9). Catalysed by dihydroxy-acid dehydratase: FD63_01585.
(10) (S)-3-Methyl-2-oxopentanoic acid <=> L-Isoleucine. L-Isoleucine + 2-Oxoglutarate <=> (S)-3-Methyl-2-oxopentanoic acid + L-Glutamate (R02199, EC 2.6.1.42). Catalysed by branched-chain amino acid aminotransferase: FD63_14150.

Reaction sequence 2:
(1) L-Aspartate => 4-Phospho-L-aspartate. ATP + L-Aspartate <=> ADP + 4-Phospho-L-aspartate (R00480, EC 2.7.2.4). Catalysed by bifunctional aspartokinase / homoserine dehydrogenase 1: FD63_07735; bifunctional diaminopimelate decarboxylase / aspartate kinase: FD63_12895.
(2) 4-Phospho-L-aspartate => L-Aspartate 4-semialdehyde. L-Aspartate 4-semialdehyde + Orthophosphate + NADP+ <=> 4-Phospho-L-aspartate + NADPH + H+ (R02291, EC 1.2.1.11). Catalysed by aspartate-semialdehyde dehydrogenase: FD63_06825.
(3) L-Aspartate 4-semialdehyde => (2S,4S)-4-Hydroxy-2,3,4,5-tetrahydrodipicolinate. L-Aspartate 4-semialdehyde + Pyruvate <=> (2S,4S)-4-Hydroxy-2,3,4,5-tetrahydrodipicolinate + H2O (R10147, EC 4.3.3.7). Catalysed by 4-hydroxy-tetrahydrodipicolinate synthase: FD63_10780.
(4) (2S,4S)-4-Hydroxy-2,3,4,5-tetrahydrodipicolinate => 2,3,4,5-Tetrahydrodipicolinate. 2,3,4,5-Tetrahydrodipicolinate + NAD+ + H2O <=> (2S,4S)-4-Hydroxy-2,3,4,5-tetrahydrodipicolinate + NADH + H+ (R04198, EC 1.17.1.8). Catalysed by 4-hydroxy-tetrahydrodipicolinate reductase: FD63_09925. Alternatively: 2,3,4,5-Tetrahydrodipicolinate + NADP+ + H2O <=> (2S,4S)-4-Hydroxy-2,3,4,5-tetrahydrodipicolinate + NADPH + H+ (R04199, EC 1.17.1.8). Catalysed by 4-hydroxy-tetrahydrodipicolinate reductase: FD63_09925.
(5) 2,3,4,5-Tetrahydrodipicolinate => N-Succinyl-2-L-amino-6-oxoheptanedioate. Succinyl-CoA + 2,3,4,5-Tetrahydrodipicolinate + H2O <=> CoA + N-Succinyl-2-L-amino-6-oxoheptanedioate (R04365, EC 2.3.1.117). Catalysed by 2,3,4,5-tetrahydropyridine-2,6-dicarboxylate N-succinyltransferase: FD63_12205.
(6) N-Succinyl-2-L-amino-6-oxoheptanedioate => N-Succinyl-LL-2,6-diaminoheptanedioate. N-Succinyl-LL-2,6-diaminoheptanedioate + 2-Oxoglutarate <=> N-Succinyl-2-L-amino-6-oxoheptanedioate + L-Glutamate (R04475, EC 2.6.1.17). Catalysed by acetylornithine/N-succinyldiaminopimelate aminotransferase: FD63_15220.
(7) N-Succinyl-LL-2,6-diaminoheptanedioate => LL-2,6-Diaminoheptanedioate. N-Succinyl-LL-2,6-diaminoheptanedioate + H2O <=> Succinate + LL-2,6-Diaminoheptanedioate (R02734, EC 3.5.1.18). Catalysed by succinyl-diaminopimelate desuccinylase: FD63_12195.
(8) LL-2,6-Diaminoheptanedioate <=> meso-2,6-Diaminoheptanedioate (R02735, EC 5.1.1.7). Catalysed by diaminopimelate epimerase: FD63_03005.
(9) meso-2,6-Diaminoheptanedioate => L-Lysine. meso-2,6-Diaminoheptanedioate <=> L-Lysine + CO2 (R00451, EC 4.1.1.20). Catalysed by diaminopimelate decarboxylase: FD63_14330; bifunctional diaminopimelate decarboxylase / aspartate kinase: FD63_12895.

Reaction sequence 3:
(1) 5-Phospho-alpha-D-ribose 1-diphosphate => 1-(5-Phospho-D-ribosyl)-ATP. 1-(5-Phospho-D-ribosyl)-ATP + Diphosphate <=> ATP + 5-Phospho-alpha-D-ribose 1-diphosphate (R01071, EC 2.4.2.17). Catalysed by ATP phosphoribosyltransferase: FD63_07780.
(2) 1-(5-Phospho-D-ribosyl)-ATP => Phosphoribosyl-AMP. 1-(5-Phospho-D-ribosyl)-ATP + H2O <=> Phosphoribosyl-AMP + Diphosphate (R04035, EC 3.6.1.31). Catalysed by phosphoribosyl-AMP cyclohydrolase / phosphoribosyl-ATP pyrophosphohydrolase: FD63_07815.
(3) Phosphoribosyl-AMP => 5-(5-Phospho-D-ribosylaminoformimino)-1-(5-phosphoribosyl)-imidazole-4-carboxamide. Phosphoribosyl-AMP + H2O <=> 5-(5-Phospho-D-ribosylaminoformimino)-1-(5-phosphoribosyl)-imidazole-4-carboxamide (R04037, EC 3.5.4.19). Catalysed by phosphoribosyl-AMP cyclohydrolase / phosphoribosyl-ATP pyrophosphohydrolase: FD63_07815.
(4) 5-(5-Phospho-D-ribosylaminoformimino)-1-(5-phosphoribosyl)-imidazole-4-carboxamide <=> N-(5'-Phospho-D-1'-ribulosylformimino)-5-amino-1-(5''-phospho-D-ribosyl)-4-imidazolecarboxamide (R04640, EC 5.3.1.16). Catalysed by phosphoribosylformimino-5-aminoimidazole carboxamide ribotide isomerase: FD63_07805.
(5) N-(5'-Phospho-D-1'-ribulosylformimino)-5-amino-1-(5''-phospho-D-ribosyl)-4-imidazolecarboxamide => D-erythro-1-(Imidazol-4-yl)glycerol 3-phosphate. N-(5'-Phospho-D-1'-ribulosylformimino)-5-amino-1-(5''-phospho-D-ribosyl)-4-imidazolecarboxamide + L-Glutamine <=> D-erythro-1-(Imidazol-4-yl)glycerol 3-phosphate + 1-(5'-Phosphoribosyl)-5-amino-4-imidazolecarboxamide + L-Glutamate (R04558, EC 4.3.2.10). Catalysed by imidazole glycerol-phosphate synthase subunit HisF: FD63_07810; imidazole glycerol-phosphate synthase subunit HisH: hisH (FD63_07800).
(6) D-erythro-1-(Imidazol-4-yl)glycerol 3-phosphate => 3-(Imidazol-4-yl)-2-oxopropyl phosphate. D-erythro-1-(Imidazol-4-yl)glycerol 3-phosphate <=> 3-(Imidazol-4-yl)-2-oxopropyl phosphate + H2O (R03457, EC 4.2.1.19). Catalysed by imidazoleglycerol-phosphate dehydratase / histidinol-phosphatase: FD63_07795.
(7) 3-(Imidazol-4-yl)-2-oxopropyl phosphate => L-Histidinol phosphate. L-Histidinol phosphate + 2-Oxoglutarate <=> 3-(Imidazol-4-yl)-2-oxopropyl phosphate + L-Glutamate (R03243, EC 2.6.1.9). Catalysed by histidinol-phosphate aminotransferase: FD63_07790, FD63_11415.
(8) L-Histidinol phosphate => L-Histidinol. L-Histidinol phosphate + H2O <=> L-Histidinol + Orthophosphate (R03013, EC 3.1.3.15). Catalysed by imidazoleglycerol-phosphate dehydratase / histidinol-phosphatase: FD63_07795.
(9) L-Histidinol => L-Histidinal. L-Histidinol + NAD+ <=> L-Histidinal + NADH + H+ (R03012, EC 1.1.1.23). Catalysed by histidinol dehydrogenase: hisD (FD63_07785).
(10) L-Histidinal => L-Histidine. L-Histidinal + H2O + NAD+ <=> L-Histidine + NADH + H+ (R01163, EC 1.1.1.23). Catalysed by histidinol dehydrogenase: hisD.

Reaction sequence 4:
(1) L-Glutamate => N-Acetyl-L-glutamate. Acetyl-CoA + L-Glutamate <=> CoA + N-Acetyl-L-glutamate (R00259, EC 2.3.1.1). Catalysed by bifunctional N-acetylglutamate synthase/kinase: FD63_07495.
(2) N-Acetyl-L-glutamate => N-Acetyl-L-glutamate 5-phosphate. ATP + N-Acetyl-L-glutamate <=> ADP + N-Acetyl-L-glutamate 5-phosphate (R02649, EC 2.7.2.8). Catalysed by bifunctional N-acetylglutamate synthase/kinase: FD63_07495.
(3) N-Acetyl-L-glutamate 5-phosphate => N-Acetyl-L-glutamate 5-semialdehyde. N-Acetyl-L-glutamate 5-semialdehyde + Orthophosphate + NADP+ <=> N-Acetyl-L-glutamate 5-phosphate + NADPH + H+ (R03443, EC 1.2.1.38). Catalysed by N-acetyl-gamma-glutamyl-phosphate reductase: FD63_07505.
(4) N-Acetyl-L-glutamate 5-semialdehyde => N-Acetylornithine. N-Acetylornithine + 2-Oxoglutarate <=> N-Acetyl-L-glutamate 5-semialdehyde + L-Glutamate (R02283, EC 2.6.1.11). Catalysed by acetylornithine/N-succinyldiaminopimelate aminotransferase: FD63_15220.
(5) N-Acetylornithine + Carbamoyl phosphate => N-Acetyl-L-citrulline. Carbamoyl phosphate + N-Acetylornithine <=> Orthophosphate + N-Acetyl-L-citrulline (R07245, EC 2.1.3.9). Catalysed by N-acetylornithine carbamoyltransferase: FD63_07480.
(6) N-Acetyl-L-citrulline => L-Citrulline. N-Acetyl-L-citrulline + H2O <=> Acetate + L-Citrulline (R09107, EC 3.5.1.16). Catalysed by acetylornithine deacetylase: FD63_07490.
(7) L-Citrulline + L-Aspartate => N-(L-Arginino)succinate. ATP + L-Citrulline + L-Aspartate <=> AMP + Diphosphate + N-(L-Arginino)succinate (R01954, EC 6.3.4.5). Catalysed by argininosuccinate synthase: FD63_07485.
(8) N-(L-Arginino)succinate => L-Arginine + Fumarate. N-(L-Arginino)succinate <=> Fumarate + L-Arginine (R01086, EC 4.3.2.1). Catalysed by argininosuccinate lyase: FD63_07510.

Reaction sequence 5:
(1) Phosphoenolpyruvate + D-Erythrose 4-phosphate => 2-Dehydro-3-deoxy-D-arabino-heptonate 7-phosphate. Phosphoenolpyruvate + D-Erythrose 4-phosphate + H2O <=> 2-Dehydro-3-deoxy-D-arabino-heptonate 7-phosphate + Orthophosphate (R01826, EC 2.5.1.54). Catalysed by 3-deoxy-7-phosphoheptulonate synthase: FD63_03940, FD63_17575.
(2) 2-Dehydro-3-deoxy-D-arabino-heptonate 7-phosphate => 3-Dehydroquinate. 2-Dehydro-3-deoxy-D-arabino-heptonate 7-phosphate <=> 3-Dehydroquinate + Orthophosphate (R03083, EC 4.2.3.4). Catalysed by 3-dehydroquinate synthase: FD63_13325.
(3) 3-Dehydroquinate => 3-Dehydroshikimate. 3-Dehydroquinate <=> 3-Dehydroshikimate + H2O (R03084, EC 4.2.1.10). Catalysed by 3-dehydroquinate dehydratase I: FD63_17320; 3-dehydroquinate dehydratase II: FD63_17650.
(4) 3-Dehydroshikimate => Shikimate. Shikimate + NADP+ <=> 3-Dehydroshikimate + NADPH + H+ (R02413, EC 1.1.1.25). Catalysed by shikimate dehydrogenase: FD63_01450.
(5) Shikimate => Shikimate 3-phosphate. ATP + Shikimate <=> ADP + Shikimate 3-phosphate (R02412, EC 2.7.1.71). Catalysed by shikimate kinase: aroK (FD63_13320).
(6) Shikimate 3-phosphate => 5-O-(1-Carboxyvinyl)-3-phosphoshikimate. Phosphoenolpyruvate + Shikimate 3-phosphate <=> Orthophosphate + 5-O-(1-Carboxyvinyl)-3-phosphoshikimate (R03460, EC 2.5.1.19). Catalysed by 3-phosphoshikimate 1-carboxyvinyltransferase: FD63_11270.
(7) 5-O-(1-Carboxyvinyl)-3-phosphoshikimate => Chorismate. 5-O-(1-Carboxyvinyl)-3-phosphoshikimate <=> Chorismate + Orthophosphate (R01714, EC 4.2.3.5). Catalysed by chorismate synthase: FD63_06815.

Reaction sequence 6:
(1) Chorismate => Anthranilate. Chorismate + Ammonia <=> Anthranilate + Pyruvate + H2O (R00985, EC 4.1.3.27). Catalysed by anthranilate synthase component I: FD63_17945; anthranilate synthase component II: FD63_17935. Alternatively: Chorismate + L-Glutamine <=> Anthranilate + Pyruvate + L-Glutamate (R00986, EC 4.1.3.27). Catalysed by anthranilate synthase component I: FD63_17945; anthranilate synthase component II: FD63_17935.
(2) Anthranilate => N-(5-Phospho-D-ribosyl)anthranilate. N-(5-Phospho-D-ribosyl)anthranilate + Diphosphate <=> Anthranilate + 5-Phospho-alpha-D-ribose 1-diphosphate (R01073, EC 2.4.2.18). Catalysed by anthranilate phosphoribosyltransferase: trpD (FD63_17925).
(3) N-(5-Phospho-D-ribosyl)anthranilate <=> 1-(2-Carboxyphenylamino)-1-deoxy-D-ribulose 5-phosphate (R03509, EC 5.3.1.24). Catalysed by phosphoribosylanthranilate isomerase: FD63_06840.
(4) 1-(2-Carboxyphenylamino)-1-deoxy-D-ribulose 5-phosphate => Indoleglycerol phosphate. 1-(2-Carboxyphenylamino)-1-deoxy-D-ribulose 5-phosphate <=> Indoleglycerol phosphate + CO2 + H2O (R03508, EC 4.1.1.48). Catalysed by indole-3-glycerol phosphate synthase: trpC (FD63_17920).
(5) Indoleglycerol phosphate => L-Tryptophan. L-Serine + Indoleglycerol phosphate <=> L-Tryptophan + D-Glyceraldehyde 3-phosphate + H2O (R02722, EC 4.2.1.20). Catalysed by tryptophan synthase alpha chain: FD63_06870; tryptophan synthase beta chain: FD63_06860.

Reaction sequence 7:
(1) Glycerone phosphate <=> D-Glyceraldehyde 3-phosphate. D-Glyceraldehyde 3-phosphate <=> Glycerone phosphate (R01015, EC 5.3.1.1). Catalysed by triosephosphate isomerase (TIM): FD63_06905.
(2) D-Glyceraldehyde 3-phosphate <=> 3-Phospho-D-glyceroyl phosphate. D-Glyceraldehyde 3-phosphate + Orthophosphate + NAD+ <=> 3-Phospho-D-glyceroyl phosphate + NADH + H+ (R01061, EC 1.2.1.12). Catalysed by glyceraldehyde 3-phosphate dehydrogenase (phosphorylating): FD63_14920.
(3) 3-Phospho-D-glyceroyl phosphate <=> 3-Phospho-D-glycerate. ATP + 3-Phospho-D-glycerate <=> ADP + 3-Phospho-D-glyceroyl phosphate (R01512, EC 2.7.2.3). Catalysed by phosphoglycerate kinase: FD63_14885.
(4) 3-Phospho-D-glycerate <=> 2-Phospho-D-glycerate. 2-Phospho-D-glycerate <=> 3-Phospho-D-glycerate (R01518, EC 5.4.2.11). Catalysed by 2,3-bisphosphoglycerate-dependent phosphoglycerate mutase: gpmA (FD63_12780).
(5) 2-Phospho-D-glycerate <=> Phosphoenolpyruvate. 2-Phospho-D-glycerate <=> Phosphoenolpyruvate + H2O (R00658, EC 4.2.1.11). Catalysed by enolase 1/2/3: eno (FD63_11005).
(6) Phosphoenolpyruvate => Pyruvate. ATP + Pyruvate <=> ADP + Phosphoenolpyruvate (R00200, EC 2.7.1.40). Catalysed by pyruvate kinase: FD63_14875.

Reaction sequence 8:
(1) L-Aspartate => 4-Phospho-L-aspartate. Reaction R00480 (FD63_07735, FD63_12895), as in step 1 of reaction sequence 2.
(2) 4-Phospho-L-aspartate => L-Aspartate 4-semialdehyde. Reaction R02291 (FD63_06825), as in step 2 of reaction sequence 2.
(3) L-Aspartate 4-semialdehyde => L-Homoserine. L-Homoserine + NAD+ <=> L-Aspartate 4-semialdehyde + NADH + H+ (R01773, EC 1.1.1.3). Catalysed by homoserine dehydrogenase: FD63_13405; bifunctional aspartokinase / homoserine dehydrogenase 1: FD63_07735. Alternatively: L-Homoserine + NADP+ <=> L-Aspartate 4-semialdehyde + NADPH + H+ (R01775, EC 1.1.1.3). Catalysed by homoserine dehydrogenase: FD63_13405; bifunctional aspartokinase / homoserine dehydrogenase 1: FD63_07735.
(4) L-Homoserine => O-Phospho-L-homoserine. ATP + L-Homoserine <=> ADP + O-Phospho-L-homoserine (R01771, EC 2.7.1.39). Catalysed by homoserine kinase: FD63_07740.
(5) O-Phospho-L-homoserine => L-Threonine. O-Phospho-L-homoserine + H2O <=> L-Threonine + Orthophosphate (R01466, EC 4.2.3.1). Catalysed by threonine synthase: FD63_07755.

Reaction sequence 9:
(1) D-Fructose 6-phosphate + D-Glyceraldehyde 3-phosphate <=> D-Erythrose 4-phosphate + D-Xylulose 5-phosphate (R01067, EC 2.2.1.1). Catalysed by transketolase: FD63_15020.
(2) D-Erythrose 4-phosphate + D-Fructose 6-phosphate <=> Sedoheptulose 7-phosphate + D-Glyceraldehyde 3-phosphate. Sedoheptulose 7-phosphate + D-Glyceraldehyde 3-phosphate <=> D-Erythrose 4-phosphate + D-Fructose 6-phosphate (R08575, EC 2.2.1.2). Catalysed by transaldolase: FD63_03560.
(3) Sedoheptulose 7-phosphate + D-Glyceraldehyde 3-phosphate <=> D-Ribose 5-phosphate + D-Xylulose 5-phosphate (R01641, EC 2.2.1.1). Catalysed by transketolase: FD63_15020.
(4) D-Xylulose 5-phosphate <=> D-Ribulose 5-phosphate. D-Ribulose 5-phosphate <=> D-Xylulose 5-phosphate (R01529, EC 5.1.3.1). Catalysed by ribulose-phosphate 3-epimerase: FD63_17960.
(5) D-Ribulose 5-phosphate <=> D-Ribose 5-phosphate. D-Ribose 5-phosphate <=> D-Ribulose 5-phosphate (R01056, EC 5.3.1.6). Catalysed by ribose 5-phosphate isomerase A: FD63_15140; ribose 5-phosphate isomerase B: FD63_00350.

Reaction sequence 10:
(1) Oxaloacetate + Acetyl-CoA => Citrate. Citrate + CoA <=> Acetyl-CoA + H2O + Oxaloacetate (R00351, EC 2.3.3.1, 2.3.3.5). Catalysed by citrate synthase: gltA (FD63_03295), FD63_04590; 2-methylcitrate synthase: FD63_04600.
(2) Citrate => Isocitrate. Citrate <=> cis-Aconitate + H2O (R01325, EC 4.2.1.3). Catalysed by aconitate hydratase 2 / 2-methylisocitrate dehydratase: FD63_10680; aconitate hydratase A / 2-methylisocitrate dehydratase: acnA (FD63_10695). Then: Isocitrate <=> cis-Aconitate + H2O (R01900, EC 4.2.1.3). Catalysed by aconitate hydratase 2 / 2-methylisocitrate dehydratase: FD63_10680; aconitate hydratase A / 2-methylisocitrate dehydratase: acnA. Alternatively: Citrate <=> Isocitrate (R01324, EC 4.2.1.3). Catalysed by aconitate hydratase 2 / 2-methylisocitrate dehydratase: FD63_10680; aconitate hydratase A / 2-methylisocitrate dehydratase: acnA.
(3) Isocitrate => 2-Oxoglutarate. Isocitrate + NADP+ <=> Oxalosuccinate + NADPH + H+ (R01899, EC 1.1.1.42). Catalysed by isocitrate dehydrogenase: FD63_02305. Then: Oxalosuccinate <=> 2-Oxoglutarate + CO2 (R00268, EC 1.1.1.42). Catalysed by isocitrate dehydrogenase: FD63_02305. Alternatively: Isocitrate + NADP+ <=> 2-Oxoglutarate + CO2 + NADPH + H+ (R00267, EC 1.1.1.42). Catalysed by isocitrate dehydrogenase: FD63_02305. Alternatively: Isocitrate + NAD+ <=> 2-Oxoglutarate + CO2 + NADH + H+ (R00709, EC 1.1.1.41). Catalysed by isocitrate dehydrogenase (NAD+): FD63_04220.

Reaction sequence 11:
(1) Chorismate <=> Prephenate (R01715, EC 5.4.99.5). Catalysed by chorismate mutase: FD63_16885; chorismate mutase / prephenate dehydratase: FD63_11280.
(2) Prephenate => Phenylpyruvate. Prephenate <=> Phenylpyruvate + H2O + CO2 (R01373, EC 4.2.1.51). Catalysed by chorismate mutase / prephenate dehydratase: FD63_11280.
(3) Phenylpyruvate => L-Phenylalanine. L-Phenylalanine + 2-Oxoglutarate <=> Phenylpyruvate + L-Glutamate (R00694, EC 2.6.1.57, 2.6.1.9). Catalysed by histidinol-phosphate aminotransferase: FD63_07790, FD63_11415; aromatic-amino-acid transaminase: FD63_00105.

Reaction sequence 12:
(1) Chorismate => Prephenate. Reaction R01715 (FD63_16885, FD63_11280), as in step 1 of reaction sequence 11.
(2) Prephenate => 3-(4-Hydroxyphenyl)pyruvate. Prephenate + NAD+ <=> 3-(4-Hydroxyphenyl)pyruvate + CO2 + NADH + H+ (R01728, EC 1.3.1.12). Catalysed by prephenate dehydrogenase: FD63_08550.
(3) 3-(4-Hydroxyphenyl)pyruvate => L-Tyrosine. L-Tyrosine + 2-Oxoglutarate <=> 3-(4-Hydroxyphenyl)pyruvate + L-Glutamate (R00734, EC 2.6.1.57, 2.6.1.9). Catalysed by histidinol-phosphate aminotransferase: FD63_07790, FD63_11415; aromatic-amino-acid transaminase: FD63_00105.

Reaction sequence 13:
(1) L-Glutamate => L-Glutamyl 5-phosphate. ATP + L-Glutamate <=> ADP + L-Glutamyl 5-phosphate (R00239, EC 2.7.2.11). Catalysed by glutamate 5-kinase: FD63_07525.
(2) L-Glutamyl 5-phosphate => L-Glutamate 5-semialdehyde. L-Glutamate 5-semialdehyde + Orthophosphate + NADP+ <=> L-Glutamyl 5-phosphate + NADPH + H+ (R03313, EC 1.2.1.41). Catalysed by glutamate-5-semialdehyde dehydrogenase: FD63_07530.
(3) L-Glutamate 5-semialdehyde => (S)-1-Pyrroline-5-carboxylate. L-Glutamate 5-semialdehyde <=> (S)-1-Pyrroline-5-carboxylate + H2O (R03314). Non-enzymatic.
(4) (S)-1-Pyrroline-5-carboxylate => L-Proline. L-Proline + NADP+ <=> (S)-1-Pyrroline-5-carboxylate + NADPH + H+ (R01251, EC 1.5.1.2). Catalysed by pyrroline-5-carboxylate reductase: FD63_13285.

Reaction sequence 14:
(1) L-Serine + L-Homocysteine => L-Cystathionine. L-Serine + L-Homocysteine <=> L-Cystathionine + H2O (R01290, EC 4.2.1.22). Catalysed by cystathionine beta-synthase: FD63_16675.
(2) L-Cystathionine => L-Cysteine. L-Cystathionine + H2O <=> L-Cysteine + Ammonia + 2-Oxobutanoate (R01001, EC 4.4.1.1). Catalysed by cystathionine gamma-lyase: FD63_16670.

Reaction sequence 15 (genes listed for only part of it):
(1) L-Aspartate => 4-Phospho-L-aspartate. Reaction R00480 (FD63_07735, FD63_12895), as in step 1 of reaction sequence 2.
(2) 4-Phospho-L-aspartate => L-Aspartate 4-semialdehyde. Reaction R02291 (FD63_06825), as in step 2 of reaction sequence 2.
(3) L-Aspartate 4-semialdehyde => L-Homoserine. Reaction R01773 (FD63_13405, FD63_07735), as in step 3 of reaction sequence 8. Alternatively: Reaction R01775 (FD63_13405, FD63_07735), as in step 3 of reaction sequence 8.
(4) L-Homoserine => O-Succinyl-L-homoserine. Succinyl-CoA + L-Homoserine <=> CoA + O-Succinyl-L-homoserine (R01777, EC 2.3.1.46). Catalysed by homoserine O-acetyltransferase/O-succinyltransferase: FD63_08900, FD63_13415.
(5) O-Succinyl-L-homoserine => L-Cystathionine. O-Succinyl-L-homoserine + L-Cysteine <=> L-Cystathionine + Succinate (R03260, EC 2.5.1.48). Catalysed by cystathionine gamma-synthase: FD63_13410.
(6) From the product of step 3: L-Homoserine => O-Phospho-L-homoserine. Reaction R01771 (FD63_07740), as in step 4 of reaction sequence 8.
(7) O-Phospho-L-homoserine => L-Cystathionine. Reaction R13363. No gene is listed for this step.
(8) L-Cystathionine => L-Homocysteine. Reaction R01286. No gene is listed for this step.
(9) L-Homocysteine => L-Methionine. 5-Methyltetrahydrofolate + L-Homocysteine <=> Tetrahydrofolate + L-Methionine (R00946, EC 2.1.1.13). Catalysed by 5-methyltetrahydrofolate--homocysteine methyltransferase: FD63_08710, FD63_08715. Alternatively: 5-Methyltetrahydropteroyltri-L-glutamate + L-Homocysteine <=> Tetrahydropteroyltri-L-glutamate + L-Methionine (R04405, EC 2.1.1.14). Catalysed by 5-methyltetrahydropteroyltriglutamate--homocysteine methyltransferase: FD63_18620.

Reaction sequence 16 (genes listed for only part of it):
(1) Pyruvate => (R)-2-Methylmalate. Reaction R07399. No gene is listed for this step.
(2) (R)-2-Methylmalate => 2-Methylmaleate. (R)-2-Methylmalate <=> 2-Methylmaleate + H2O (R03896, EC 4.2.1.35). Catalysed by 3-isopropylmalate/(R)-2-methylmalate dehydratase large subunit: FD63_15350; 3-isopropylmalate/(R)-2-methylmalate dehydratase small subunit: FD63_15360.
(3) 2-Methylmaleate => D-erythro-3-Methylmalate. 2-Methylmaleate + H2O <=> D-erythro-3-Methylmalate (R03898, EC 4.2.1.35). Catalysed by 3-isopropylmalate/(R)-2-methylmalate dehydratase large subunit: FD63_15350; 3-isopropylmalate/(R)-2-methylmalate dehydratase small subunit: FD63_15360.
(4) D-erythro-3-Methylmalate => 2-Oxobutanoate. 2-Oxobutanoate + CO2 + NADH + H+ <=> D-erythro-3-Methylmalate + NAD+ (R00994, EC 1.1.1.85). Catalysed by 3-isopropylmalate dehydrogenase: FD63_15365.

Reaction sequence 17 (genes listed for only part of it):
(1) 3-Phospho-D-glycerate <=> 3-Phosphonooxypyruvate. 3-Phospho-D-glycerate + NAD+ <=> 3-Phosphonooxypyruvate + NADH + H+ (R01513, EC 1.1.1.95). Catalysed by D-3-phosphoglycerate dehydrogenase / 2-oxoglutarate reductase: FD63_07870.
(2) 3-Phosphonooxypyruvate <=> O-Phospho-L-serine. O-Phospho-L-serine + 2-Oxoglutarate <=> 3-Phosphonooxypyruvate + L-Glutamate (R04173, EC 2.6.1.52). Catalysed by phosphoserine aminotransferase: FD63_11285.
(3) O-Phospho-L-serine => L-Serine. Reaction R00582. No gene is listed for this step.

Further reactions:
  L-Threonine => 2-Oxobutanoate. L-Threonine <=> 2-Oxobutanoate + Ammonia (R00996, EC 4.3.1.19). Catalysed by threonine dehydratase: FD63_01695, FD63_15335.
  L-Methionine => S-Adenosyl-L-methionine. Orthophosphate + Diphosphate + S-Adenosyl-L-methionine <=> ATP + L-Methionine + H2O (R00177, EC 2.5.1.6). Catalysed by S-adenosylmethionine synthetase: FD63_15875.
  N-Acetylornithine => L-Ornithine. N-Acetylornithine + H2O <=> Acetate + L-Ornithine (R00669, EC 3.5.1.16). Catalysed by acetylornithine deacetylase: FD63_07490.
  D-Fructose 6-phosphate <=> D-Fructose 1,6-bisphosphate. ATP + D-Fructose 6-phosphate <=> ADP + D-Fructose 1,6-bisphosphate (R00756, EC 2.7.1.11). Catalysed by ATP-dependent phosphofructokinase / diphosphate-dependent phosphofructokinase: FD63_15265.
  D-Fructose 1,6-bisphosphate <=> D-Glyceraldehyde 3-phosphate. D-Fructose 1,6-bisphosphate <=> Glycerone phosphate + D-Glyceraldehyde 3-phosphate (R01068, EC 4.1.2.13). Catalysed by fructose-bisphosphate aldolase, class I: FD63_14870.
  Prephenate => L-Arogenate. Oxaloacetate + L-Arogenate <=> L-Aspartate + Prephenate (R01731, EC 2.6.1.57). Catalysed by aromatic-amino-acid transaminase: FD63_00105.
  L-Arogenate => L-Phenylalanine. L-Arogenate <=> L-Phenylalanine + H2O + CO2 (R00691, EC 4.2.1.51). Catalysed by chorismate mutase / prephenate dehydratase: FD63_11280.
  O-Acetyl-L-serine + Hydrogen sulfide => L-Cysteine. O-Acetyl-L-serine + Hydrogen sulfide <=> L-Cysteine + Acetate (R00897, EC 2.5.1.47). Catalysed by cysteine synthase: FD63_14815.
  D-Ribose 5-phosphate => 5-Phospho-alpha-D-ribose 1-diphosphate. ATP + D-Ribose 5-phosphate <=> AMP + 5-Phospho-alpha-D-ribose 1-diphosphate (R01049, EC 2.7.6.1). Catalysed by ribose-phosphate pyrophosphokinase: FD63_03690.
  3-Methyl-2-oxobutanoic acid => alpha-Isopropylmalate. alpha-Isopropylmalate + CoA <=> Acetyl-CoA + 3-Methyl-2-oxobutanoic acid + H2O (R01213, EC 2.3.3.13). Catalysed by 2-isopropylmalate synthase: FD63_15340.
  alpha-Isopropylmalate => (2R,3S)-3-Isopropylmalate. (2R,3S)-3-Isopropylmalate <=> alpha-Isopropylmalate (R10170, EC 4.2.1.33). Catalysed by 3-isopropylmalate/(R)-2-methylmalate dehydratase large subunit: FD63_15350; 3-isopropylmalate/(R)-2-methylmalate dehydratase small subunit: FD63_15360.
  (2R,3S)-3-Isopropylmalate => 4-Methyl-2-oxopentanoate. (2R,3S)-3-Isopropylmalate + NAD+ <=> 4-Methyl-2-oxopentanoate + CO2 + NADH + H+ (R10052, EC 1.1.1.85). Catalysed by 3-isopropylmalate dehydrogenase: FD63_15365.
  L-Aspartate => L-Asparagine. ATP + L-Aspartate + L-Glutamine + H2O <=> AMP + Diphosphate + L-Asparagine + L-Glutamate (R00578, EC 6.3.5.4). Catalysed by asparagine synthase (glutamine-hydrolysing): asnB (FD63_12185).
  L-Glutamate => L-Glutamine. ATP + L-Glutamate + Ammonia <=> ADP + Orthophosphate + L-Glutamine (R00253, EC 6.3.1.2). Catalysed by glutamine synthetase: glnA (FD63_00975), FD63_11825, FD63_11835.
  L-Glutamine => L-Glutamate. 2 L-Glutamate + NADP+ <=> L-Glutamine + 2-Oxoglutarate + NADPH + H+ (R00114, EC 1.4.1.13). Catalysed by glutamate synthase (NADPH) large chain: gltB (FD63_00780); glutamate synthase (NADPH) small chain: FD63_00775.
  Glycine <=> L-Serine. 5,10-Methylenetetrahydrofolate + Glycine + H2O <=> Tetrahydrofolate + L-Serine (R00945, EC 2.1.2.1). Catalysed by glycine hydroxymethyltransferase: glyA (FD63_16170).
  L-Serine => Pyruvate. L-Serine <=> Pyruvate + Ammonia (R00220, EC 4.3.1.17, 4.3.1.19). Catalysed by L-serine dehydratase: FD63_13390; threonine dehydratase: FD63_01695, FD63_15335.
  2-Oxoglutarate <=> L-Glutamate. L-Alanine + 2-Oxoglutarate <=> Pyruvate + L-Glutamate (R00258, EC 2.6.1.2). Catalysed by alanine-synthesizing transaminase: FD63_15540.
  (S)-1-Pyrroline-5-carboxylate => L-Proline. L-Proline + NAD+ <=> (S)-1-Pyrroline-5-carboxylate + NADH + H+ (R01248, EC 1.5.1.2). Catalysed by pyrroline-5-carboxylate reductase: FD63_13285.
  O-Phospho-L-serine => L-Cysteine. O-Phospho-L-serine + Hydrogen sulfide <=> L-Cysteine + Orthophosphate (R07274, EC 2.5.1.47). Catalysed by cysteine synthase: FD63_14815.
  L-Phenylalanine => L-Tyrosine. Tetrahydrobiopterin + L-Phenylalanine + Oxygen <=> Dihydrobiopterin + L-Tyrosine + H2O (R01795, EC 1.14.16.1). Catalysed by phenylalanine-4-hydroxylase: FD63_00365.
  L-Histidinol => L-Histidine. L-Histidinol + 2 NAD+ + H2O <=> L-Histidine + 2 NADH + 2 H+ (R01158, EC 1.1.1.23). Catalysed by histidinol dehydrogenase: hisD.
  L-Leucine <=> 4-Methyl-2-oxopentanoate. L-Leucine + 2-Oxoglutarate <=> 4-Methyl-2-oxopentanoate + L-Glutamate (R01090, EC 2.6.1.42). Catalysed by branched-chain amino acid aminotransferase: FD63_14150.

Name of this pathway: Biosynthesis of amino acids - Xanthomonas translucens pv. undulosa
KEGG pathway xtn01230
Class: Pathway map

Modules complete in this genome:
  Valine/isoleucine biosynthesis, pyruvate => valine / 2-oxobutanoate => isoleucine (M00019)
  Shikimate pathway, phosphoenolpyruvate + erythrose-4P => chorismate (M00022)
  Tryptophan biosynthesis, chorismate => tryptophan (M00023)
  Phenylalanine biosynthesis, chorismate => phenylpyruvate => phenylalanine (M00024)
  Tyrosine biosynthesis, chorismate => HPP => tyrosine (M00025)
  Histidine biosynthesis, PRPP => histidine (M00026)
  Ornithine biosynthesis, glutamate => ornithine (M00028)
  Cysteine biosynthesis, homocysteine + serine => cysteine (M00338)
  Citrate cycle, first carbon oxidation, oxaloacetate => 2-oxoglutarate (M00010)
  Glycolysis, core module involving three-carbon compounds (M00002)
  PRPP biosynthesis, ribose-5P => PRPP (M00005)
  Pentose phosphate pathway, non-oxidative phase, fructose-6P => ribose-5P (M00007)
  Proline biosynthesis, glutamate => proline (M00015)
  Lysine biosynthesis, succinyl-DAP pathway, aspartate => lysine (M00016)
  Threonine biosynthesis, aspartate => homoserine => threonine (M00018)
  Isoleucine biosynthesis, threonine => 2-oxobutanoate => isoleucine (M00570)
  Leucine biosynthesis, 2-oxoisovalerate => 2-oxoisocaproate (M00432)
  Arginine biosynthesis, glutamate => acetylcitrulline => arginine (M00845)
